Arginine and proline metabolism in Gardnerella vaginalis HMP9231
Subsystem of 1009464.3 (emmamglass/Gardnerella_Pangenome), a genome-scale metabolic model of Gardnerella vaginalis HMP9231. It holds 16 reactions and 13 genes.
The model file names no subsystems; reactions are grouped by the subsystem or pathway that their identifiers have in BiGG, VMH, KEGG or MetaCyc, so a group may be only a fragment of its pathway.
Identifiers like vei:Veis_0353 are KEGG genes, often of other species, which seem to stand in for this genome's matching genes.

1. 4-Guanidinobutanamide amidohydrolase (rxn38142_c), EC 3.5.1.4
   4-Guanidinobutanamide + H2O -> 4-Guanidinobutanoate + NH3  (cytosol)
   Genes: vei:Veis_0353 or lagg:B0E33_10030

2. rxn05124 (rxn05124_c), EC 1.4.3.-, 1.4.3.M3
   O2 + gamma-L-Glutamylputrescine + H2O -> gamma-glutamyl-gamma-butyraldehyde + H2O2 + NH3  (cytosol)
   Genes: bac:BamMC406_5161

3. L-erythro-4-Hydroxyglutamate:2-oxoglutarate aminotransferase (rxn32253_c), EC 2.6.1.1, 2.6.1.23
   (2S,4R)-2-amino-4-hydroxypentanedioate + 2-Oxoglutarate <-> (2R)-2-hydroxy-4-oxopentanedioate + L-Glutamate  (cytosol)
   Genes: gvh:HMPREF9231_1230

4. Amino-Acid N-Acetyltransferase (rxn33610_c), EC 2.3.1.1
   Acetyl-CoA + L-Glutamate -> N-Acetyl-L-glutamate + CoA + H+  (cytosol)
   Genes: cig:E7741_00380

5. ATP-L-glutamate 5-phosphotransferase (rxn38123_c), EC 2.7.2.11
   ATP + L-Glutamate <-> L-Glutamyl 5-phosphate + ADP  (cytosol)
   Genes: gvh:HMPREF9231_1231

6. Glutamate-5-Semialdehyde Dehydrogenase, Glyoxysome (rxn34567_c), EC 1.2.1.41
   NADPH + H+ + L-Glutamyl 5-phosphate -> L-Glutamate5-semialdehyde + NADP + Phosphate  (cytosol)
   Genes: gvh:HMPREF9231_0705

7. HPROa (rxn30397_c), EC 1.5.1.2
   trans-4-Hydroxy-L-proline + NAD <-> 3-Hydroxy-L-1-pyrroline-5-carboxylate + NADH + 2 H+  (cytosol)
   Genes: gvh:HMPREF9231_0861

8. L-hydroxyproline dehydrogenase (NADP) (rxn30398_c), EC 1.5.1.2
   NADP + trans-4-Hydroxy-L-proline <-> NADPH + 2 H+ + 3-Hydroxy-L-1-pyrroline-5-carboxylate  (cytosol)
   Genes: gvh:HMPREF9231_0861

9. L-Arginine amidinohydrolase (rxn00394_c), EC 3.5.3.1
   L-Arginine + H2O <-> Ornithine + Urea  (cytosol)

10. Ornithine Decarboxylase (rxn31977_c), EC 4.1.1.17
   Ornithine + H+ -> Putrescine + CO2  (cytosol)
   Genes: nsh:GXM_10276

11. Acetyl-Coa:Putrescine N-Acetyltransferase (rxn00855_c), EC 2.3.1.57
   Acetyl-CoA + Putrescine -> N-Acetylputrescine + CoA + H+  (cytosol)
   Genes: frf:LO80_03075

12. L-Ornithine Ammonia-Lyase (Cyclizing; L-Proline-Forming) (rxn00471_c), EC 4.3.1.12
   Ornithine -> L-Proline + NH3  (cytosol)
   Genes: car:cauri_1343

13. 1-pyrroline-5-carboxylate reductase (rxn38909_c), EC 1.5.1.2
   L-Proline + NADP <-> 1-Pyrroline-5-carboxylate + NADPH + 2 H+  (cytosol)
   Genes: gvh:HMPREF9231_0861

14. 1-pyrroline-5-carboxylate reductase (rxn38910_c), EC 1.5.1.2
   NAD + L-Proline <-> NADH + 2 H+ + 1-Pyrroline-5-carboxylate  (cytosol)
   Genes: gvh:HMPREF9231_0861

15. Proline Racemase (rxn00933_c), EC 5.1.1.4
   L-Proline -> D-Proline  (cytosol)
   Genes: hdi:HDIA_0807

16. rxn05776 (rxn05776_c), EC 3.4.11.5
   L-Proline -> H2O  (cytosol)
   Genes: rsa:RSal33209_1811